Path2Models BMID000000140243: Pyrimidine metabolism
Organism: Legionella longbeachae serogroup 1 (strain NSW150)
74 reactions and 72 genes.
The model assigns no subsystems; reactions are grouped by the KEGG pathway of their KEGG reaction, so a group may be only a fragment of its pathway. Arrows are two-way because the pipeline did not curate directions.

- UDP + ADP ⇌ ATP + UMP(2-) in the intracellular. ATP:UMP phosphotransferase (EC 2.7.4.14, 2.7.4.22, 2.7.4.25, 2.7.4.4), encoded by pyrH or cmk or MetaCyc_GJAR_1840_MONOMER or MetaCyc_GJAR_1922_MONOMER.
- uracil + 5-phosphoribosyl diphosphate ⇌ diphosphate(3-) + UMP(2-) in the intracellular. UMP:diphosphate phospho-alpha-D-ribosyltransferase (EC 2.4.2.9), encoded by upp or MetaCyc_GJAR_2811_MONOMER.
- orotate + 5-phosphoribosyl diphosphate ⇌ diphosphate(3-) + orotidine 5'-phosphate(3-) in the intracellular. Orotidine-5'-phosphate:diphosphate phospho-alpha-D-ribosyl-transferase (EC 2.4.2.10), encoded by pyrE or MetaCyc_GJAR_1406_MONOMER.
- H(+) + orotidine 5'-phosphate(3-) ⇌ CO(2) + UMP(2-) in the intracellular. orotidine-5'-phosphate carboxy-lyase (UMP-forming) (EC 4.1.1.23), encoded by pyrF or MetaCyc_GJAR_1917_MONOMER.
- H(+) + ADP + UMP(2-) ⇌ uridine + ATP in the intracellular. ATP:uridine 5'-phosphotransferase (EC 2.7.1.48), encoded by udk or MetaCyc_GJAR_5_MONOMER or MetaCyc_GJAR_1116_MONOMER.
- 2 H(+) + UDP + UMP(2-) ⇌ UTP (3-) + uridine in the intracellular. UTP:uridine 5'-phosphotransferase (EC 2.7.1.48), encoded by udk.
- H(+) + uridine + GTP ⇌ H(+) + GDP(2-) + UMP(2-) in the intracellular. GTP:uridine 5'-phosphotransferase (EC 2.7.1.48), encoded by udk or MetaCyc_GJAR_5_MONOMER or MetaCyc_GJAR_1116_MONOMER.
- H(+) + cytidine + GTP ⇌ H(+) + GDP(2-) + CMP in the intracellular. GTP:cytidine 5'-phosphotransferase (EC 2.7.1.-, 2.7.1.48), encoded by udk.
- 2 H(+) + UMP(2-) + IDP ⇌ uridine + ITP(3-) in the intracellular. ITP:uridine 5'-phosphotransferase (EC 2.7.1.48), encoded by udk.
- 2 H(+) + CMP + IDP ⇌ cytidine + ITP(3-) in the intracellular. ITP:cytidine 5'-phosphotransferase (EC 2.7.1.48), encoded by udk.
- H(+) + CMP + ADP ⇌ ATP + cytidine in the intracellular. ATP:cytidine 5'-phosphotransferase (EC 2.7.1.-, 2.7.1.48, 2.7.1.76), encoded by udk.
- 2 H(+) + UDP + CMP ⇌ UTP (3-) + cytidine in the intracellular. UTP:cytidine 5'-phosphotransferase (EC 2.7.1.48), encoded by udk.
- H(+) + CMP + dADP ⇌ dATP + cytidine in the intracellular. dATP:cytidine 5'-phosphotransferase (EC 2.7.1.48), encoded by udk.
- 2 H(+) + CMP + dGDP ⇌ cytidine + dGTP(3-) in the intracellular. dGTP:cytidine 5'-phosphotransferase (EC 2.7.1.48), encoded by udk.
- 2 H(+) + dTDP + CMP ⇌ cytidine + dTTP(3-) in the intracellular. dTTP:cytidine 5'-phosphotransferase (EC 2.7.1.48), encoded by udk.
- 2 H(+) + CMP + dCDP ⇌ cytidine + dCTP(3-) in the intracellular. dCTP:cytidine 5'-phosphotransferase (EC 2.7.1.48), encoded by udk.
- 2 H(+) + CMP + dUDP ⇌ cytidine + dUTP(3-) in the intracellular. dUTP:cytidine 5'-phosphotransferase (EC 2.7.1.48), encoded by udk.
- H2O + CMP ⇌ cytidine + phosphate in the intracellular. Cytidine-5'-monophosphate phosphohydrolase (EC 3.1.3.1, 3.1.3.2, 3.1.3.5), encoded by surE.
- H(+) + H2O + cytidine ⇌ NH4(+) + uridine in the intracellular. Cytidine aminohydrolase (EC 3.5.4.5), encoded by cdd or MetaCyc_GJAR_690_MONOMER or MetaCyc_GJAR_1907_MONOMER.
- H(+) + H2O + CTP(3-) ⇌ UTP (3-) + NH4(+) in the intracellular. CTP aminohydrolase (EC 3.5.4.13), encoded by dcd.
- 2 H(+) + CTP(3-) + ADP + phosphate ⇌ UTP (3-) + NH4(+) + ATP in the intracellular. UTP:ammonia ligase (ADP-forming) (EC 6.3.4.2), encoded by LLO_RS05335.
- H(+) + H2O + cytosine ⇌ NH4(+) + uracil in the intracellular. Cytosine aminohydrolase (EC 3.5.4.1), encoded by LLO_RS12780 or MetaCyc_GJAR_2707_MONOMER.
- H(+) + H2O + dCTP(3-) ⇌ NH4(+) + dUTP(3-) in the intracellular. dCTP aminohydrolase (EC 3.5.4.13, 3.5.4.14), encoded by dcd or MetaCyc_GJAR_77_MONOMER.
- 2 H(+) + dUDP + UMP(2-) ⇌ uridine + dUTP(3-) in the intracellular. dUTP:uridine 5'-phosphotransferase (EC 2.7.1.48), encoded by udk.
- H2O + dUTP(3-) ⇌ H(+) + diphosphate(3-) + dUMP in the intracellular. dUTP nucleotidohydrolase (EC 3.6.1.19, 3.6.1.23), encoded by dut or rdgB or MetaCyc_GJAR_3295_MONOMER.
- dUDP + ADP ⇌ dUMP + ATP in the intracellular. ATP:dUMP phosphotransferase (EC 2.7.4.14, 2.7.4.22, 2.7.4.25, 2.7.4.4, 2.7.4.9, 2.7.4.-), encoded by tmk.
- H(+) + dUMP + ADP ⇌ ATP + 2'-deoxyuridine in the intracellular. ATP:deoxyuridine 5'-phosphotransferase (EC 2.7.1.21, 2.7.1.76), encoded by LLO_RS00135 or MetaCyc_GJAR_19_MONOMER.
- H(+) + H2O + 2'-deoxycytidine ⇌ NH4(+) + 2'-deoxyuridine in the intracellular. Deoxycytidine aminohydrolase (EC 3.5.4.14, 3.5.4.5), encoded by cdd.
- 2'-deoxyuridine + phosphate ⇌ uracil + 2-deoxy-alpha-D-ribose 1-phosphate(2-) in the intracellular. deoxyuridine:orthophosphate 2-deoxy-D-ribosyltransferase (EC 2.4.2.1, 2.4.2.2, 2.4.2.23, 2.4.2.4), encoded by LLO_RS11185 or MetaCyc_GJAR_2361_MONOMER.
- thymidine + phosphate ⇌ thymine + 2-deoxy-alpha-D-ribose 1-phosphate(2-) in the intracellular. thymidine:phosphate deoxy-alpha-D-ribosyltransferase (EC 2.4.2.2, 2.4.2.4), encoded by LLO_RS11185 or MetaCyc_GJAR_2361_MONOMER.
- H(+) + H2O + 5-methylcytosine ⇌ NH4(+) + thymine in the intracellular. 5-Methylcytosine aminohydrolase (EC 3.5.4.1), encoded by LLO_RS12780.
- H(+) + H2O + dCMP(2-) ⇌ NH4(+) + dUMP in the intracellular. dCMP aminohydrolase (EC 3.5.4.12, 3.5.4.14), encoded by MetaCyc_GJAR_690_MONOMER.
- (6R)-5,10-methylenetetrahydrofolate + dUMP ⇌ dTMP + dihydrofolate(2-) in the intracellular. 5,10-Methylenetetrahydrofolate:dUMP C-methyltransferase (EC 2.1.1.45), encoded by thyA or MetaCyc_GJAR_194_MONOMER.
- dTDP + ADP ⇌ dTMP + ATP in the intracellular. ATP:dTMP phosphotransferase (EC 2.7.4.12, 2.7.4.9), encoded by tmk or MetaCyc_GJAR_1595_MONOMER.
- H2O + dTMP ⇌ thymidine + phosphate in the intracellular. Thymidylate 5'-phosphohydrolase (EC 3.1.3.35, 3.1.3.5), encoded by surE.
- H(+) + dTMP + ADP ⇌ ATP + thymidine in the intracellular. ATP:thymidine 5'-phosphotransferase (EC 2.7.1.21), encoded by LLO_RS00135 or MetaCyc_GJAR_19_MONOMER.
- H2O + pseudouridine 5'-phosphate(2-) ⇌ uracil + D-ribose 5-phosphate in the intracellular. uracil hydro-lyase (adding D-ribose 5-phosphate;pseudouridine-5'-phosphate-forming) (EC 3.2.-.-, 4.2.1.70), encoded by LLO_RS02310 or MetaCyc_GJAR_1895_MONOMER or MetaCyc_GJAR_1251_MONOMER or MetaCyc_GJAR_2186_MONOMER or MetaCyc_GJAR_2519_MONOMER.
- uridine + phosphate ⇌ uracil + alpha-D-ribose 1-phosphate(2-) in the intracellular. Uridine:phosphate alpha-D-ribosyltransferase (EC 2.4.2.2, 2.4.2.3), no gene assigned.
- diphosphate(3-) + A 3'-phosphopolynucleotide ⇌ UTP (3-) + A 3'-phosphopolynucleotide in the intracellular. UTP:RNA uridylyltransferase (EC 2.7.7.48, 2.7.7.52, 2.7.7.6), encoded by rpoB or rpoC or LLO_RS02650 or rpoZ.
- UDP + A 3'-phosphopolynucleotide ⇌ A 3'-phosphopolynucleotide + phosphate in the intracellular. polyribonucleotide:phosphate uridylyltransferase (EC 2.7.7.8), encoded by pnp.
- A 3'-phosphopolynucleotide + CTP(3-) ⇌ diphosphate(3-) + A 3'-phosphopolynucleotide in the intracellular. CTP:RNA cytidylyltransferase (DNA-directed) (EC 2.7.7.48, 2.7.7.6), encoded by rpoB or rpoC or LLO_RS02650 or rpoZ.
- CDP + A 3'-phosphopolynucleotide ⇌ A 3'-phosphopolynucleotide + phosphate in the intracellular. polyribonucleotide:phosphate cytidylyltransferase (EC 2.7.7.8), encoded by pnp.
- diphosphate(3-) + DNA ⇌ dCTP(3-) + DNA in the intracellular. Deoxycytidine triphosphate:DNA deoxynucleotidyltransferase (DNA-directed) (EC 2.7.7.7), encoded by dnaN or dnaX or dnaE or dnaQ or LLO_RS07620 or LLO_RS09500 or holA or LLO_RS13380 or polA or LLO_RS17750.
- 2 H(+) + dCDP + UMP(2-) ⇌ uridine + dCTP(3-) in the intracellular. dCTP:uridine 5'-phosphotransferase (EC 2.7.1.48), encoded by udk.
- H(+) + ATP + dCDP ⇌ dCTP(3-) + ADP in the intracellular. ATP:dCDP phosphotransferase (EC 2.7.4.6), encoded by ndk or MetaCyc_GJAR_1636_MONOMER.
- H(+) + dADP + UMP(2-) ⇌ dATP + uridine in the intracellular. dATP:uridine 5'-phosphotransferase (EC 2.7.1.48), encoded by udk.
- 2 H(+) + dGDP + UMP(2-) ⇌ uridine + dGTP(3-) in the intracellular. dGTP:uridine 5'-phosphotransferase (EC 2.7.1.48), encoded by udk.
- 2 H(+) + dTDP + UMP(2-) ⇌ uridine + dTTP(3-) in the intracellular. dTTP:uridine 5'-phosphotransferase (EC 2.7.1.48), encoded by udk.
- diphosphate(3-) + DNA ⇌ dTTP(3-) + DNA in the intracellular. deoxythymidine triphosphate:DNA deoxynucleotidyltransferase (DNA-directed) (EC 2.7.7.7), encoded by dnaN or dnaX or dnaE or dnaQ or LLO_RS07620 or LLO_RS09500 or holA or LLO_RS13380 or polA or LLO_RS17750.
- H(+) + dTDP + ATP ⇌ dTTP(3-) + ADP in the intracellular. ATP:dTDP phosphotransferase (EC 2.7.4.6), encoded by ndk or MetaCyc_GJAR_1636_MONOMER.
- H2O + UMP(2-) ⇌ uridine + phosphate in the intracellular. Uridine 5'-monophosphate phosphohydrolase (EC 3.1.3.1, 3.1.3.2, 3.1.3.25, 3.1.3.31, 3.1.3.5, 3.1.4.16), encoded by surE.
- H(+) + diphosphate(3-) + UMP(2-) ⇌ UTP (3-) + H2O in the intracellular. Uridine triphosphate pyrophosphohydrolase (EC 3.1.3.31, 3.1.4.1, 3.6.1.19, 3.6.1.23, 3.6.1.8, 3.6.1.9), encoded by rdgB.
- H(+) + UDP + ATP ⇌ UTP (3-) + ADP in the intracellular. ATP:UDP phosphotransferase (EC 2.7.4.6), encoded by ndk or MetaCyc_GJAR_1636_MONOMER.
- 2 H(+) + CTP(3-) + ADP + L-glutamate + phosphate ⇌ UTP (3-) + H2O + ATP + L-glutamine zwitterion in the intracellular. UTP:L-glutamine amido-ligase (ADP-forming) (EC 6.3.4.2), encoded by LLO_RS05335 or MetaCyc_GJAR_1110_MONOMER.
- H2O + 2 ATP + L-glutamine zwitterion + bicarbonate ⇌ 2 H(+) + carbamoyl phosphate(2-) + 2 ADP + L-glutamate + phosphate in the intracellular. hydrogen-carbonate:L-glutamine amido-ligase (ADP-forming, carbamate-phosphorylating) (EC 6.3.5.5), encoded by carA or carB or MetaCyc_GJAR_2688_MONOMER or MetaCyc_GJAR_3322_MONOMER.
- H(+) + N-carbamoyl-L-aspartate(2-) + phosphate ⇌ carbamoyl phosphate(2-) + L-aspartate(1-) in the intracellular. carbamoyl-phosphate:L-aspartate carbamoyltransferase (EC 2.1.3.2), encoded by LLO_RS13880 or MetaCyc_GJAR_2942_MONOMER.
- H(+) + H(+) + UDP + phosphate ⇌ UTP (3-) + H2O in the intracellular. UTP phosphohydrolase (EC 3.1.3.31, 3.1.3.8, 3.6.1.15, 3.6.1.28, 3.6.1.3, 3.6.1.39, 3.6.1.5, 3.6.1.6, 3.6.1.9, 3.6.3.44, 3.6.4.1, 3.6.4.12, 3.6.4.13, 3.6.4.2, 3.6.4.8, 3.6.4.9), no gene assigned.
- H(+) + ATP + dUDP ⇌ dUTP(3-) + ADP in the intracellular. ATP:dUDP phosphotransferase (EC 2.7.4.6), encoded by ndk.
- UDP + H2O ⇌ H(+) + UMP(2-) + phosphate in the intracellular. UDP phosphohydrolase (EC 3.1.3.31, 3.6.1.15, 3.6.1.22, 3.6.1.42, 3.6.1.5, 3.6.1.6, 3.6.1.9, 3.6.4.9), no gene assigned.
- orotate + succinate(2-) ⇌ (S)-dihydroorotate + fumarate(2-) in the intracellular. (S)-dihydroorotate:fumarate oxidoreductase (EC 1.3.98.1), encoded by LLO_RS05530 or MetaCyc_GJAR_1155_MONOMER.
- H2O + (S)-dihydroorotate ⇌ H(+) + N-carbamoyl-L-aspartate(2-) in the intracellular. (S)-dihydroorotate amidohydrolase (EC 3.5.2.3), encoded by pyrC or MetaCyc_GJAR_3322_MONOMER.
- orotate + a quinol ⇌ a quinone + (S)-dihydroorotate in the intracellular. (S)-dihydroorotate:quinone oxidoreductase (EC 1.3.5.2), encoded by LLO_RS05530.
- H(+) + NADH(2-) + orotate ⇌ (S)-dihydroorotate + NAD(+) in the intracellular. (S)-dihydroorotate:NAD+ oxidoreductase (EC 1.3.1.14, 1.3.3.2, 1.3.99.11), encoded by LLO_RS05530.
- H(+) + pseudouridine 5'-phosphate(2-) + ADP ⇌ ATP + pseudouridine in the intracellular. ATP:pseudouridine 5'-phosphotransferase (EC 2.7.1.83), encoded by LLO_RS02315.
- thioredoxin + UDP ⇌ thioredoxin disulfide + H2O + dUDP in the intracellular. 2'-Deoxyuridine 5'-diphosphate:oxidized-thioredoxin 2'-oxidoreductase (EC 1.17.4.1), encoded by LLO_RS07370 or LLO_RS07375 or MetaCyc_GJAR_1545_MONOMER or MetaCyc_GJAR_1546_MONOMER.
- H(+) + thioredoxin disulfide + NADPH ⇌ thioredoxin + NADP(+) in the intracellular. NADPH:oxidized-thioredoxin oxidoreductase (EC 1.6.4.5, 1.8.1.9), encoded by trxB or MetaCyc_GJAR_2498_MONOMER.
- thioredoxin + CDP ⇌ thioredoxin disulfide + H2O + dCDP in the intracellular. 2'-Deoxycytidine diphosphate:oxidized-thioredoxin 2'-oxidoreductase (EC 1.17.4.1), encoded by LLO_RS07370 or LLO_RS07375.
- dCDP + ADP ⇌ dCMP(2-) + ATP in the intracellular. ATP:dCMP phosphotransferase (EC 2.7.4.14, 2.7.4.25, 2.7.4.-), encoded by cmk or MetaCyc_GJAR_1922_MONOMER.
- H2O + dCMP(2-) ⇌ 2'-deoxycytidine + phosphate in the intracellular. 2'-Deoxycytidine 5'-monophosphate phosphohydrolase (EC 3.1.3.-, 3.1.3.5), encoded by surE.
- H2O + dCDP ⇌ H(+) + dCMP(2-) + phosphate in the intracellular. dCDP nucleotidohydrolase (EC 3.6.1.12, 3.6.1.15, 3.6.1.19, 3.6.1.6, 3.6.1.9), encoded by cmk.
- H(+) + CDP + ATP ⇌ CTP(3-) + ADP in the intracellular. ATP:CDP phosphotransferase (EC 2.7.4.3, 2.7.4.6), encoded by ndk or MetaCyc_GJAR_1636_MONOMER.
- H2O + CTP(3-) ⇌ H(+) + CDP + phosphate in the intracellular. CTP phosphohydrolase (EC 3.1.3.2, 3.1.3.8, 3.1.4.16, 3.1.4.37, 3.6.1.15, 3.6.1.28, 3.6.1.3, 3.6.1.5, 3.6.1.6, 3.6.1.9, 3.6.3.44, 3.6.4.1, 3.6.4.12, 3.6.4.13, 3.6.4.2, 3.6.4.8, 3.6.4.9), no gene assigned.
- CDP + ADP ⇌ ATP + CMP in the intracellular. ATP:CMP phosphotransferase (EC 2.7.4.14, 2.7.4.25, 2.7.4.3), encoded by cmk or MetaCyc_GJAR_1922_MONOMER.
- H2O + CDP ⇌ H(+) + CMP + phosphate in the intracellular. CDP phosphohydrolase (EC 3.1.3.2, 3.1.3.31, 3.1.4.16, 3.1.4.37, 3.6.1.15, 3.6.1.5, 3.6.1.6, 3.6.1.9, 3.6.4.9), no gene assigned.